AGORA2 Bacillus cereus BAG3O 1: Aminobenzoate degradation
Organism: Bacillus cereus BAG3O 1
8 reactions and 20 genes.

1. 4 hydroxybenzoate carboxy lyase phenol forming (4HBZCL)
   4-hydroxybenzoate + H+ <-> CO2 + Phenol  (cytosol)
   Genes: KQ1_RS21705 or WP_016086217.1

2. Aryl dialkyl phosphate hydrolase (ADAPH)
   Aryl dialkyl phosphate + H2O <-> Dialkyl phosphate + H+ + Phenol  (cytosol)
   Genes: WP_016133944.1 or KQ1_RS06405

3. 4-Nitrophenyl phosphate phosphohydrolase (4NTPPH2), EC 3.1.3.1, 3.1.3.2, 3.1.3.41
   4-nitrophenyl phosphate(2-) + H2O -> H+ + phosphate + 4-Hydroxynitrobenzene, p-Nitrophenol  (cytosol)
   Genes: WP_016086211.1 or WP_016088930.1 or WP_016134781.1 or WP_016133720.1 or WP_016133539.1 or WP_016134716.1 or WP_016085662.1 or KQ1_RS21745 or KQ1_RS14560 or WP_016085796.1 or WP_016085648.1 or WP_000435008.1

4. 4-aminobenzoate,NADPH:oxygen oxidoreductase (1-hydroxylating, decarboxylating) (ABZOOR)
   4-Aminobenzoate + 2 H+ + NADPH + O2 -> 4-Aminophenol + CO2 + H2O + NADP+  (cytosol)
   Genes: KQ1_RS09865

5. 4-aminobenzoate,NADH:oxygen oxidoreductase (1-hydroxylating, decarboxylating) (ABZOR)
   4-Aminobenzoate + 2 H+ + NADH + O2 -> 4-Aminophenol + CO2 + H2O + NAD+  (cytosol)
   Genes: KQ1_RS09865

6. Acylamide aminohydrolase (BZAMAH), EC 3.5.1.4
   Benzamide + H2O -> benzoate + Ammonium  (cytosol)
   Genes: KQ1_RS20200

7. Digallate acylhydrolase (DGLTAH)
   Digallate + H2O <-> 2 Gallate + H+  (cytosol)
   Genes: WP_016087077.1

8. mandelamide hydrolase (MNDLMDH)
   H2O + (R)-Mandelamide <-> Ammonium + (R)-Mandelate  (cytosol)
   Genes: WP_016134666.1

Genes: KQ1_RS21705, WP_016086217.1, WP_016086211.1, WP_016088930.1, WP_016134781.1, WP_016133720.1, WP_016133539.1, WP_016134716.1, WP_016085662.1, KQ1_RS21745, KQ1_RS14560, WP_016085796.1, WP_016085648.1, WP_000435008.1, KQ1_RS09865, WP_016133944.1, KQ1_RS06405, KQ1_RS20200, WP_016087077.1, WP_016134666.1